One subsystem of blankName (saracardoso/Metabolic_Models), a genome-scale metabolic model of Homo sapiens: 61 reactions and 39 genes.

1. MAR01305, EC 1.14.99.1
   arachidonate + 2 O2 → prostaglandin G2  (endoplasmic reticulum)
   Genes: PTGS2 or PTGS1
   Evidence: PMID 4521806, 4776443 Closed in the default model.

2. MAR01307, EC 1.14.99.1
   2 H+ + prostaglandin G2 → H2O + prostaglandin H2  (endoplasmic reticulum)
   Genes: PTGS2 or PTGS1
   Evidence: PMID 4514999 Closed in the default model.

3. MAR01308, EC 5.3.99.4
   prostaglandin H2 → prostaglandin I2  (endoplasmic reticulum)
   Genes: PTGIS
   Evidence: PMID 15115769 Closed in the default model.

4. MAR01313, EC 5.3.99.5
   prostaglandin H2 → thromboxane A2  (endoplasmic reticulum)
   Genes: TBXAS1
   Evidence: PMID 7925341, 11465543 Closed in the default model.

5. MAR01315
   H2O + thromboxane A2 → thromboxane B2  (endoplasmic reticulum) Closed in the default model.

6. MAR01310
   6-oxo-prostaglandin F1alpha → H2O + prostaglandin I2  (endoplasmic reticulum)
   Evidence: PMID 10534257 Closed in the default model.

7. NAD Dependent 11-Hydroxythromboxane B2 Dehydrogenase
   11-dehydro-thromboxane B2 + H+ + NADH ⇌ NAD+ + thromboxane B2  (cytosol)

8. MAR01319
   6-oxo-prostaglandin E1 + H+ + NADH ⇌ 6-oxo-prostaglandin F1alpha + NAD+  (cytosol)

9. MAR01318
   6-oxo-prostaglandin F1alpha → H2O + prostaglandin I2  (cytosol) Closed in the default model.

10. MAR01320
   6-oxo-prostaglandin F1alpha + 2 H+ + 2 NADH ⇌ H2O + 2 NAD+ + prostaglandin F1alpha  (cytosol)

11. MAR01321, EC 4.2.1.-
   H2O + prostaglandin A2 → prostaglandin E2  (cytosol)
   Genes: RPP14 or SCARF2
   Evidence: PMID 10200320, 234423 Closed in the default model.

12. MAR01324
   H2O + prostaglandin B2 ⇌ prostaglandin E2  (cytosol)
   Evidence: PMID 11447235

13. MAR01341, EC 3.1.-.-
   H2O + prostaglandin-PGE2-glyceryl ester ⇌ glycerol + H+ + prostaglandin E2  (cytosol)
   Evidence: PMID 11447235

14. MAR01342, EC 3.1.-.-
   H2O + prostaglandin-PGE2-1-glyceryl ester ⇌ glycerol + H+ + prostaglandin E2  (cytosol)
   Evidence: PMID 11447235

15. MAR01343, EC 3.1.-.-
   H2O + prostaglandin-PGE2-3-glyceryl ester ⇌ glycerol + H+ + prostaglandin E2  (cytosol)
   Evidence: PMID 11447235

16. MAR01322, EC 5.3.-.-
   prostaglandin A2 → prostaglandin C2  (cytosol)
   Evidence: PMID 234423 Closed in the default model.

17. MAR01323, EC 5.3.3.9
   prostaglandin B2 → prostaglandin C2  (cytosol)
   Evidence: PMID 234423 Closed in the default model.

18. MAR01328
   15-keto-prostaglandin F2alpha + H+ + NADH ⇌ NAD+ + prostaglandin F2alpha  (cytosol)

19. MAR01325, EC 1.1.1.188
   NAD+ + prostaglandin F2alpha → H+ + NADH + prostaglandin H2  (cytosol)
   Genes: AKR1C3 Closed in the default model.

20. MAR01312, EC 5.3.99.3
   prostaglandin H2 → prostaglandin E2  (cytosol)
   Genes: PTGES3 or PTGES2 or PTGES
   Evidence: PMID 10922363 Closed in the default model.

21. MAR01330, EC 5.3.99.2
   prostaglandin H2 → prostaglandin D2  (cytosol)
   Genes: PTGDS or HPGDS Closed in the default model.

22. MAR01329, EC 1.1.1.188
   H+ + NADPH + prostaglandin D2 → NADP+ + prostaglandin F2alpha  (cytosol)
   Genes: AKR1C3 Closed in the default model.

23. MAR01326, EC 1.1.1.188
   NADP+ + prostaglandin F2alpha → H+ + NADPH + prostaglandin H2  (cytosol)
   Genes: AKR1C3
   Evidence: PMID 12543809, 7948008 Closed in the default model.

24. MAR01327, EC 1.1.1.184, 1.1.1.189
   NADP+ + prostaglandin F2alpha → H+ + NADPH + prostaglandin E2  (cytosol)
   Genes: DHRS4 or CBR1 or CBR3 or AKR1C3 Closed in the default model.

25. MAR01336
   15-dehydro-prostaglandin D2 + H+ + NADPH ⇌ NADP+ + prostaglandin D2  (cytosol)

26. MAR01338
   15-deoxy-delta-12,14-PGD2 + H2O ⇌ prostaglandin D2  (cytosol)

27. MAR01383
   9-deoxy-delta12-PGD2 + H2O ⇌ 2 H+ + prostaglandin D2  (cytosol)
   Evidence: PMID 9755286

28. MAR01333
   H2O + prostaglandin J2 ⇌ prostaglandin D2  (endoplasmic reticulum)
   Evidence: PMID 9755286, 10200320, 10200320, 11786541, 8521498, 8521498, 11786541

29. MAR01334
   15-deoxy-PGD2 + H2O → prostaglandin D2  (cytosol)
   Evidence: PMID 8521498, 11786541 Closed in the default model.

30. MAR01335
   delta-12-prostaglandin J2 + H2O → prostaglandin D2  (endoplasmic reticulum)
   Evidence: PMID 9755286 Closed in the default model.

31. MAR01337
   13,14-dihydro-15-keto-PGD2 ⇌ 15-dehydro-prostaglandin D2 + 2 H+  (cytosol)

32. MAR01339, EC 5.3.99.5
   12(S)-HHT + H+ + malonic-dialdehyde → prostaglandin H2  (cytosol)
   Genes: TBXAS1
   Evidence: PMID 6812567, 6440597, 11097184, 6440597 Closed in the default model.

33. MAR01344, EC 1.1.1.141
   15-oxo-prostaglandin E2-glyceryl ester + H+ + NADPH ⇌ NADP+ + prostaglandin-PGE2-glyceryl ester  (cytosol)
   Genes: HPGD

34. MAR01345
   H2O + prostaglandin-PGB2-glyceryl ester ⇌ prostaglandin-PGE2-glyceryl ester  (cytosol)
   Evidence: PMID 11447235

35. MAR01347, EC 3.5.1.99
   2-arachidonoylglycerol + H2O → arachidonate + glycerol + H+  (cytosol)
   Genes: FAAH
   Evidence: PMID 12023533, 11585048 Closed in the default model.

36. MAR01346, EC 3.5.1.99
   arachidonate + ethanolamine → anandamide + H2O  (cytosol)
   Genes: FAAH
   Evidence: PMID 11585048, 12023533, 12060782, 11585048

37. MAR01364
   arachidonate + O2- → 12-peroxy-(5Z,8Z,10E,14Z)-eicosatetraenoate + H+  (cytosol)
   Evidence: PMID 2123555 Closed in the default model.

38. MAR01365
   12-peroxy-(5Z,8Z,10E,14Z)-eicosatetraenoate + ascorbate + O2 → 11,15-cyclo-12,14-cycloperoxy-8-hydroperoxy-(5Z,9E)-eicosadienoate + monodehydroascorbate  (cytosol)
   Evidence: PMID 2123555

39. MAR01366
   11,15-cyclo-12,14-cycloperoxy-8-hydroperoxy-(5Z,9E)-eicosadienoate + 4 H+ ⇌ 11,15-cyclo-8,12,14-trihydroxy-(5Z,9E)-eicosadienoic acid + H2O  (cytosol)
   Evidence: PMID 2123555

40. MAR01350, EC 1.14.99.1
   2-arachidonoylglycerol + O2 → 12-hydroperoxyeicosatetraenoate-glyceryl-ester  (cytosol)
   Genes: PTGS2 or PTGS1
   Evidence: PMID 12244105

41. MAR01370, EC 2.5.1.18
   GSH + prostaglandin A2 ⇌ S-(PGA2)-glutathione  (cytosol)
   Genes: MGST1 or GSTO2 or GSTP1 or MGST2 or GSTT2 or GSTZ1 or GSTT2B or GSTM1 or GSTM5 or GSTM3 or MGST3 or PTGES or GSTO1 or HPGDS or GSTM4 or GSTA4 or GSTA3 or GSTA5 or GSTK1 or GSTM2 or GSTA1 or GSTA2
   Evidence: PMID 9755286

42. MAR01374
   15-deoxy-delta-12,14-PGJ2 + H2O ⇌ delta-12-prostaglandin J2  (cytosol)

43. MAR01373
   delta-12-prostaglandin J2 ⇌ prostaglandin J2  (cytosol)

44. MAR01332
   H2O + prostaglandin J2 → prostaglandin D2  (cytosol)
   Evidence: PMID 9755286, 10200320, 10200320, 11786541, 8521498, 8521498, 11786541 Closed in the default model.

45. MAR01367, EC 1.1.1.188, 2.5.1.18
   GSH + prostaglandin J2 ⇌ S-(PGJ2)-glutathione  (cytosol)
   Genes: MGST1 or GSTO2 or GSTP1 or MGST2 or GSTT2 or GSTZ1 or GSTT2B or GSTM1 or GSTM5 or GSTM3 or MGST3 or PTGES or GSTO1 or HPGDS or GSTM4 or GSTA4 or GSTA3 or GSTA5 or AKR1C3 or GSTK1 or GSTM2 or GSTA1 or GSTA2
   Evidence: PMID 9755286, 9755286

46. MAR01379, EC 2.5.1.18
   delta-12-prostaglandin J2 + GSH ⇌ S-(9-deoxy-delta9,12-PGD2)-glutathione  (cytosol)
   Genes: MGST1 or GSTO2 or GSTP1 or MGST2 or GSTT2 or GSTZ1 or GSTT2B or GSTM1 or GSTM5 or GSTM3 or MGST3 or PTGES or GSTO1 or HPGDS or GSTM4 or GSTA4 or GSTA3 or GSTA5 or GSTK1 or GSTM2 or GSTA1 or GSTA2
   Evidence: PMID 9755286

47. MAR01382, EC 1.1.1.188
   H+ + NADPH + S-(9-deoxy-delta9,12-PGD2)-glutathione ⇌ NADP+ + S-(11-OH-9-deoxy-delta9,12-PGD2)-glutathione  (cytosol)
   Genes: AKR1C3
   Evidence: PMID 9755286

48. MAR01375
   15-deoxy-prostaglandin J2 + H2O → prostaglandin J2  (cytosol)
   Evidence: PMID 10200320, 8521498, 11786541 Closed in the default model.

49. MAR01376
   15-deoxy-prostaglandin J2 + H2O → delta-12-prostaglandin J2  (cytosol)
   Evidence: PMID 11786541, 8521498, 11786541, 8521498 Closed in the default model.

50. MAR01384, EC 2.5.1.18
   9-deoxy-delta12-PGD2 + GSH ⇌ S-(9-deoxy-delta12-PGD2)-glutathione  (cytosol)
   Genes: MGST1 or GSTO2 or GSTP1 or MGST2 or GSTT2 or GSTZ1 or GSTT2B or GSTM1 or GSTM5 or GSTM3 or MGST3 or PTGES or GSTO1 or HPGDS or GSTM4 or GSTA4 or GSTA3 or GSTA5 or GSTK1 or GSTM2 or GSTA1 or GSTA2
   Evidence: PMID 9755286

51. MAR01387, EC 1.1.1.188
   H+ + NADPH + S-(9-deoxy-delta12-PGD2)-glutathione ⇌ NADP+ + S-(11-hydroxy-9-deoxy-delta12-PGD2)-glutathione  (cytosol)
   Genes: AKR1C3
   Evidence: PMID 9755286

52. MAR01388, EC 1.13.11.33
   dihomo-gamma-linolenate + O2 → 15-HpETrE  (cytosol)
   Genes: ALOX15 or ALOX15B

53. MAR01389
   15(S)-HETrE + H2O ⇌ 15-HpETrE + 2 H+  (cytosol)
   Evidence: PMID 10617998, 1329675

54. MAR01390, EC 1.14.99.1
   dihomo-gamma-linolenate + 2 O2 → prostaglandin G1  (cytosol)
   Genes: PTGS2 or PTGS1
   Evidence: PMID 9115911, 9732298 Closed in the default model.

55. MAR01391, EC 1.14.99.1
   dihomo-gamma-linolenate + 2 O2 → prostaglandin G1  (endoplasmic reticulum)
   Genes: PTGS2 or PTGS1
   Evidence: PMID 9115911, 9732298

56. MAR01393, EC 1.14.99.1
   2 H+ + prostaglandin G1 ⇌ H2O + prostaglandin H1  (endoplasmic reticulum)
   Genes: PTGS2 or PTGS1

57. MAR01395, EC 4.2.1.-
   H2O + prostaglandin A1 → prostaglandin E1  (cytosol)
   Genes: RPP14 or SCARF2
   Evidence: PMID 234423 Closed in the default model.

58. MAR01394, EC 5.3.99.3
   prostaglandin E1 → prostaglandin H1  (cytosol)
   Genes: PTGES3 or PTGES2 or PTGES
   Evidence: PMID 9732298, 9115911 Closed in the default model.

59. MAR01398, EC 2.5.1.18
   GSH + prostaglandin A1 ⇌ S-(PGA1)-glutathione  (cytosol)
   Genes: MGST1 or GSTO2 or GSTP1 or MGST2 or GSTT2 or GSTZ1 or GSTT2B or GSTM1 or GSTM5 or GSTM3 or MGST3 or PTGES or GSTO1 or HPGDS or GSTM4 or GSTA4 or GSTA3 or GSTA5 or GSTK1 or GSTM2 or GSTA1 or GSTA2
   Evidence: PMID 9755286

60. MAR01401, EC 5.3.3.9
   prostaglandin A1 → prostaglandin C1  (cytosol)
   Evidence: PMID 234423 Closed in the default model.

61. MAR01402, EC 5.3.3.9
   prostaglandin B1 → prostaglandin C1  (cytosol)
   Evidence: PMID 234423 Closed in the default model.

Subsystem: Prostaglandin biosynthesis